MAG1 (Sahak212/metabolic_models): mono-trans, poly-cis decaprenyl phosphate biosynthesis
Organism: an organism or community that the file does not name
4 reactions and 3 genes.

- Isopentenyldiphosphate <-> DMAPP in the cytosol. Isopentenyl-diphosphate delta3-delta2-isomerase (EC 5.3.3.2), encoded by gnl_Prokka_MAG1_2_194490_195500.
- Isopentenyldiphosphate + DMAPP <-> H+ + PPi + Geranyldiphosphate in the cytosol. Dimethylallyl-diphosphate:isopentenyl-diphosphate (EC 2.5.1.1), encoded by gnl_Prokka_MAG1_2_196970_197839.
- H+ + Isopentenyldiphosphate + Geranyldiphosphate -> PPi + (2Z,6E)-Farnesyl diphosphate in the cytosol. Z-farnesyl diphosphate synthase (EC 2.5.1.68), encoded by gnl_Prokka_MAG1_2_170256_170843.
- Isopentenyl phosphate <-> DMAP in the cytosol. Isopentenyl phosphate isomerase (EC 5.3.3.2), encoded by gnl_Prokka_MAG1_2_194490_195500.

Genes: gnl_Prokka_MAG1_2_194490_195500, gnl_Prokka_MAG1_2_196970_197839, gnl_Prokka_MAG1_2_170256_170843